# Cardiolipin Biosynthesis CL(18:2(9Z,12Z)/18:4(6Z,9Z,12Z,15Z)/20:2(11Z,14Z)/22:5(7Z,10Z,13Z,16Z,19Z)) (SMP0243842)

Organism: Homo sapiens
Category: Metabolite Pathway / Metabolic

## Description
Cardiolipin (CL) is an important component of the inner mitochondrial membrane where it constitutes about 20% of the total lipid composition. It is essential for the optimal function of numerous enzymes that are involved in mitochondrial energy metabolism (Wikipedia). Cardiolipin biosynthesis occurs mainly in the mitochondria, but there also exists an alternative synthesis route for CDP-diacylglycerol that takes place in the endoplasmic reticulum. This second route may supplement this pathway. All membrane-localized enzymes are coloured dark green in the image. First, dihydroxyacetone phosphate (or glycerone phosphate) from glycolysis is used by the cytosolic enzyme glycerol-3-phosphate dehydrogenase [NAD(+)] to synthesize sn-glycerol 3-phosphate. Second, the mitochondrial outer membrane enzyme glycerol-3-phosphate acyltransferase esterifies an acyl-group to the sn-1 position of sn-glycerol 3-phosphate to form 1-acyl-sn-glycerol 3-phosphate (lysophosphatidic acid or LPA). Third, the enzyme 1-acyl-sn-glycerol-3-phosphate acyltransferase converts LPA into phosphatidic acid (PA or 1,2-diacyl-sn-glycerol 3-phosphate) by esterifying an acyl-group to the sn-2 position of the glycerol backbone. PA is then transferred to the inner mitochondrial membrane to continue cardiolipin synthesis. Fourth, magnesium-dependent phosphatidate cytidylyltransferase catalyzes the conversion of PA into CDP-diacylglycerol. Fifth, CDP-diacylglycerol--glycerol-3-phosphate 3-phosphatidyltransferase synthesizes phosphatidylglycerophosphate (PGP). Sixth, phosphatidylglycerophosphatase and protein-tyrosine phosphatase dephosphorylates PGP to form phosphatidylglycerol (PG). Last, cardiolipin synthase catalyzes the synthesis of cardiolipin by transferring a phosphatidyl group from a second CDP-diacylglycerol to PG. It requires a divalent metal cation cofactor.

## Reactions among these elements
1. Dihydroxyacetone phosphate + NADH => Glycerol 3-phosphate + NAD; catalyst: Glycerol-3-phosphate dehydrogenase [NAD(+)], cytoplasmic (GPD1)
2. Linoleoyl-CoA + Glycerol 3-phosphate => Coenzyme A + LysoPA(18:2(9Z,12Z)/0:0); catalyst: Glycerol-3-phosphate acyltransferase (GPAM), glycerol-3-phosphate acyltransferase
3. LysoPA(18:2(9Z,12Z)/0:0) + Stearidonoyl-CoA => Coenzyme A + PA(18:2(9Z,12Z)/18:4(6Z,9Z,12Z,15Z)); catalyst: 1-Acyl-sn-glycerol-3-phosphate acyltransferase epsilon

## Proteins
Glycerol-3-phosphate dehydrogenase [NAD(+)], cytoplasmic (GPD1, P21695); 1-Acyl-sn-glycerol-3-phosphate acyltransferase epsilon (AGPAT5, Q9NUQ2); Phosphatidate cytidylyltransferase 2 (CDS2, O95674); CDP-diacylglycerol--glycerol-3-phosphate 3-phosphatidyltransferase, mitochondrial (PGS1, Q32NB8); Phosphatidylglycerophosphatase and protein-tyrosine phosphatase 1 (PTPMT1, Q8WUK0); Cardiolipin synthase (CRLS1, Q9UJA2); Glycerol-3-phosphate acyltransferase

## Genes in the diagram
GPAM

## Metabolites
Coenzyme A; Cytidine monophosphate; Cytidine triphosphate; Dihydroxyacetone phosphate; Glycerol 3-phosphate; Hydrogen Ion; Linoleoyl-CoA; LysoPA(18:2(9Z,12Z)/0:0); NAD; NADH; PA(18:2(9Z,12Z)/18:4(6Z,9Z,12Z,15Z)); PG(16:0/16:0); Phosphate; Pyrophosphate; Stearidonoyl-CoA; Water

## References
PMID 16678169, PMID 21173190, PMID 22409430, PMID 18238778, PMID 24549054, PMID 7772607, PMID 14702039, PMID 17974005